One subsystem of conversion (pg42876/Formicicum_project), a genome-scale metabolic model of Pseudomonas putida KT2440: 7 reactions and 7 genes.
The model file names no subsystems; reactions are grouped by the subsystem or pathway that their identifiers have in BiGG, VMH, KEGG or MetaCyc, so a group may be only a fragment of its pathway.

1. L-Alanine<=>D-Alanine, EC 5.1.1.1
   L-Alanine_C3H7NO2 <-> D-Alanine_C3H7NO2  (4)
   Genes: PP_5269

2. D-Alanine+H2OH2O+Flavinadeninedinucleotideoxidized=>Flavinadeninedinucleotidereduced+Pyruvate+Ammonium, EC 1.4.99.1
   H2O H2O_H2O + D-Alanine_C3H7NO2 + Flavin adenine dinucleotide oxidized_C27H31N9O15P2 -> Flavin adenine dinucleotide reduced_C27H33N9O15P2 + Ammonium_H4N + Pyruvate_C3H3O3  (4)
   Genes: PP_4434

3. L-Asparagine+H2OH2O=>L-Aspartate+Ammonium, EC 3.5.5.4, 3.5.1.38, 3.5.1.1
   H2O H2O_H2O + L-Asparagine_C4H8N2O3 -> Ammonium_H4N + L-Aspartate_C4H6NO4  (4)
   Genes: PP_0495

4. L-Aspartate+2-Oxoglutarate<=>Oxaloacetate+L-Glutamate, EC 2.6.1.1
   L-Aspartate_C4H6NO4 + 2-Oxoglutarate_C5H4O5 <-> Oxaloacetate_C4H2O5 + L-Glutamate_C5H8NO4  (4)
   Genes: PP_3721

5. L-Aspartate=>Fumarate+Ammonium, EC 4.3.1.1
   L-Aspartate_C4H6NO4 -> Ammonium_H4N + Fumarate_C4H2O4  (4)
   Genes: PP_5338

6. L-Aspartate+ATPC10H12N5O13P3+H2OH2O+L-Glutamine=>AMPC10H12N5O7P+L-Asparagine+Diphosphate+H++L-Glutamate, EC 6.3.5.4
   H2O H2O_H2O + ATP C10H12N5O13P3_C10H12N5O13P3 + L-Aspartate_C4H6NO4 + L-Glutamine_C5H10N2O3 -> AMP C10H12N5O7P_C10H12N5O7P + Diphosphate_HO7P2 + L-Asparagine_C4H8N2O3 + H+_H + L-Glutamate_C5H8NO4  (4)
   Genes: PP_1750

7. L-Aspartate+H2OH2O+O2O2=>Oxaloacetate+Hydrogenperoxide+Ammonium, EC 1.4.3.2, 1.4.3.16
   H2O H2O_H2O + O2 O2_O2 + L-Aspartate_C4H6NO4 -> Hydrogen peroxide_H2O2 + Ammonium_H4N + Oxaloacetate_C4H2O5  (4)
   Genes: PP_1426

Subsystem: Alanine and Aspartate Metabolism